Phospholipid Biosynthesis in an organism or community that the file does not name
Subsystem of NausubeliERTm2 (maureencarey/paradigm), a genome-scale metabolic model of an organism or community that the file does not name. It holds 10 reactions and 9 genes.
The model file names no subsystems; reactions are grouped by the subsystem or pathway that their identifiers have in BiGG, VMH, KEGG or MetaCyc, so a group may be only a fragment of its pathway.

- 0.01 1 2 Diacylglycerol yeast specific + CDPcholine -> CMP + H+ + 0.01 Phosphatidylcholine yeast specific in the cytosol. Diacylglycerol cholinephosphotransferase  yeast specific, encoded by NERG_01684-t26_1-p1.
- 0.01 1 2 Diacylglycerol yeast specific + CDPethanolamine -> CMP + H+ + 0.01 Phosphatidylethanolamine yeast specific in the cytosol. Ethanolaminephosphotransferase  yeast specific, encoded by NERG_01684-t26_1-p1.
- CTP + H+ + 0.01 Phosphatidate yeast specific -> 0.01 CDPdiacylglycerol yeast specific + Diphosphate in the cytosol. CDP Diacylglycerol synthetase  yeast specific, encoded by NERG_02422-t26_1-p1.
- 0.01 CDPdiacylglycerol yeast specific + Myo-Inositol -> CMP + H+ + 0.01 Phosphatidyl 1D myo inositol yeast specific in the cytosol. Phosphatidylinositol synthase  yeast specific, encoded by NERG_00017-t26_1-p1.
- ATP + 0.01 Phosphatidyl 1D myo inositol yeast specific -> ADP + H+ + 0.01 Phosphatidyl 1D myo 3 inositol yeast specific in the cytosol. 1 phosphatidylinositol 3 kinase  yeast specific, encoded by NERG_01554-t26_1-p1 or NERG_02137-t26_1-p1.
- ATP + 0.01 Phosphatidyl 1D myo 3 inositol yeast specific -> ADP + H+ + 0.01 1 Phosphatidyl D myo inositol 3 5 bisphosphate yeast specific in the cytosol. Phosphatidylinositol 3 phosphate 5 kinase  yeast specfic, encoded by NERG_02187-t26_1-p1.
- H2O + 0.01 1 Phosphatidyl D myo inositol 3 5 bisphosphate yeast specific -> Phosphate + 0.01 Phosphatidyl 1D myo 3 inositol yeast specific in the cytosol. 1 phosphatidylinositol 3 5 bisphosphate 5 phosphatase  yeast specific, encoded by NERG_01342-t26_1-p1.
- ATP + 0.01 Phosphatidyl 1D myo inositol yeast specific -> ADP + H+ + 0.01 Phosphatidyl 1D myo 4 inositol yeast specific in the cytosol. Phosphatidylinositol 4 kinase  yeast specific, encoded by NERG_00549-t26_1-p1 or NERG_00825-t26_1-p1.
- ATP + 0.01 Phosphatidyl 1D myo 4 inositol yeast specific -> ADP + H+ + 0.01 1 Phosphatidyl D myo inositol 4 5 bisphosphate yeast specific in the cytosol. Phosphatidylinositol 4 phosphate 5 kinase  yeast specfic, encoded by NERG_02187-t26_1-p1.
- H2O + 0.01 1 Phosphatidyl D myo inositol 4 5 bisphosphate yeast specific -> Phosphate + 0.01 Phosphatidyl 1D myo 4 inositol yeast specific in the cytosol. 1 phosphatidylinositol 4 5 bisphosphate 5 phosphatase  yeast specific, encoded by NERG_01342-t26_1-p1.

Genes: NERG_01342-t26_1-p1, NERG_01554-t26_1-p1, NERG_02137-t26_1-p1, NERG_01684-t26_1-p1, NERG_02187-t26_1-p1, NERG_00017-t26_1-p1, NERG_02422-t26_1-p1, NERG_00549-t26_1-p1, NERG_00825-t26_1-p1